Lactobacillus plantarum strain Nizo2256 (Tjmoutinho/Lactobacillus): Fructose and mannose metabolism
Organism: Lactiplantibacillus plantarum
7 reactions and 7 genes.
The model file names no subsystems; reactions are grouped by the subsystem or pathway that their identifiers have in BiGG, VMH, KEGG or MetaCyc, so a group may be only a fragment of its pathway.

reaction | equation | compartment | EC | gene rule | PMID
rxn03886_c: D-sorbitol-6-phosphate:NAD 2-oxidoreductase | NAD + Sorbitol 6-phosphate <=> NADH + H+ + D-fructose-6-phosphate | cytosol | 1.1.1.140 | 1590_._227_._peg_._2716 or 1590_._227_._peg_._2716 | -
rxn02262_c: ATP:6-deoxy-L-galactose 1-phosphotransferase | ATP + L-Fucose <=> ADP + H+ + L-Fucose 1-phosphate | cytosol | 2.7.1.52 | 1590_._227_._peg_._1984 | -
rxn00627_c: ATP:D-fructose 1-phosphotransferase | ATP + D-Fructose <=> ADP + H+ + D-fructose-1-phosphate | cytosol | 2.7.1.3 | 1590_._227_._peg_._1896 | -
rxn01492_c: ATP:D-fructose-1-phosphate 6-phosphotransferase | ATP + D-fructose-1-phosphate <=> ADP + H+ + D-fructose-1,6-bisphosphate | cytosol | 2.7.1.56 | 1590_._227_._peg_._1984 or 1590_._227_._peg_._847 | -
rxn01870_c: D-Fructose 1-phosphate D-glyceraldehyde-3-phosphate-lyase | D-fructose-1-phosphate <=> Glycerone-phosphate + D-Glyceraldehyde | cytosol | 4.1.2.13 | 1590_._227_._peg_._1445 | -
rxn01621_c: L-Rhamnulose-1-phosphate lactaldehyde-lyase | L-Rhamnulose 1-phosphate <=> Glycerone-phosphate + L-Lactaldehyde | cytosol | 4.1.2.19 | 1590_._227_._peg_._995 | -
rxn00780_c: ATP:D-glyceraldehyde 3-phosphotransferase | ATP + D-Glyceraldehyde <=> ADP + H+ + Glyceraldehyde3-phosphate | cytosol | 2.7.1.28 | 1590_._227_._peg_._951 | -